Cysteine and methionine metabolism in Clavibacter michiganensis subsp. sepedonicus (strain ATCC 33113 / JCM 9667)
Subsystem of Path2Models BMID000000140457, a genome-scale metabolic model of Clavibacter michiganensis subsp. sepedonicus (strain ATCC 33113 / JCM 9667). It holds 28 reactions and 23 genes.
The model assigns no subsystems; reactions are grouped by the KEGG pathway of their KEGG reaction, so a group may be only a fragment of its pathway. Arrows are two-way because the pipeline did not curate directions.

- H2O + L-cystathionine dizwitterion ⇌ homocysteine zwitterion + L-serine in the intracellular. L-serine hydro-lyase (adding homocysteine; L-cystathionine-forming) (EC 4.2.1.22), encoded by CMS_RS00645.
- H2O + L-cystathionine dizwitterion ⇌ homocysteine zwitterion + NH4(+) + pyruvate in the intracellular. L-cystathionine L-homocysteine-lyase (deaminating; pyruvate-forming) (EC 4.4.1.8), encoded by CMS_RS01755.
- homocysteine zwitterion + 5-methyltetrahydropteroyltri-L-glutamate(4-) ⇌ tetrahydropteroyltri-L-glutamate(4-) + L-methionine zwitterion in the intracellular. 5-Methyltetrahydropteroyltri-L-glutamate:L-homocysteine S-methyltransferase (EC 2.1.1.14), encoded by CMS_RS01760 or CMS_RS05825 or mmuM.
- H2O + ATP + L-methionine zwitterion ⇌ diphosphate(3-) + S-adenosyl-L-methionine + phosphate in the intracellular. ATP:L-methionine S-adenosyltransferase (EC 2.5.1.6), encoded by metK.
- H(+) + a DNA 5-methylcytosine + S-adenosyl-L-homocysteine ⇌ DNA-Cytosines + S-adenosyl-L-methionine in the intracellular. S-Adenosyl-L-methionine:DNA (cytosine-5-)-methyltransferase (EC 2.1.1.37), encoded by CMS_pCSL0052.
- H(+) + S-adenosyl-L-homocysteine + L-methionine zwitterion ⇌ homocysteine zwitterion + S-adenosyl-L-methionine in the intracellular. S-Adenosyl-L-methionine:L-homocysteine S-methyltransferase (EC 2.1.1.-, 2.1.1.10), encoded by mmuM or CMS_RS01760 or CMS_RS05825.
- S-adenosyl-L-homocysteine + H2O ⇌ homocysteine zwitterion + adenosine in the intracellular. S-Adenosyl-L-homocysteine hydrolase (EC 3.3.1.1), encoded by ahcY.
- O-succinyl-L-homoserinate(1-) + hydrogen sulfide ⇌ homocysteine zwitterion + succinate(2-) in the intracellular. O4-succinyl-L-homoserine:hydrogen sulfide S-(3-amino-3-carboxypropyl)transferase (EC 2.5.1.-, 2.5.1.48, 4.2.99.9), encoded by CMS_RS00650.
- H(+) + thioredoxin + trioxidosulfanidosulfate(1-) + O-acetyl-L-homoserine zwitterion ⇌ homocysteine zwitterion + thioredoxin disulfide + acetate + HSO(3)(-) in the intracellular. O-acetyl-L-homoserine acetate-lyase (L-homocysteine forming) (EC 2.5.1.49), encoded by CMS_RS00650 or CMS_RS01765 or CMS_RS10175 or CMS_2340.
- acetate + L-cysteine zwitterion ⇌ O-acetyl-L-serine zwitterion + hydrogen sulfide in the intracellular. O3-acetyl-L-serine:hydrogen-sulfide 2-amino-2-carboxyethyltransferase (EC 2.5.1.47, 2.5.1.49, 2.5.1.65, 4.2.99.8), encoded by cysK.
- CoA + O-acetyl-L-serine zwitterion ⇌ acetyl-CoA(4-) + L-serine in the intracellular. acetyl-CoA:L-serine O-acetyltransferase (EC 2.3.1.30), encoded by epsC.
- CoA + O-acetyl-L-homoserine zwitterion ⇌ acetyl-CoA(4-) + L-homoserine zwitterion in the intracellular. Acetyl-CoA:L-homoserine O-acetyltransferase (EC 2.3.1.31), encoded by metX.
- H(+) + NADH(2-) + L-aspartate 4-semialdehyde ⇌ L-homoserine zwitterion + NAD(+) in the intracellular. L-Homoserine:NAD+ oxidoreductase (EC 1.1.1.3), encoded by CMS_RS07320.
- H(+) + L-aspartate 4-semialdehyde + NADPH ⇌ L-homoserine zwitterion + NADP(+) in the intracellular. L-homoserine:NADP+ oxidoreductase (EC 1.1.1.3), encoded by CMS_RS07320.
- H(+) + 4-phosphonato-L-aspartic acid(2-) + NADPH ⇌ L-aspartate 4-semialdehyde + NADP(+) + phosphate in the intracellular. L-Aspartate-4-semialdehyde:NADP+ oxidoreductase (phosphorylating) (EC 1.2.1.11), encoded by CMS_RS00820.
- 2-aminoacrylic acid + H2O ⇌ L-serine in the intracellular. L-Serine hydro-lyase (EC 4.3.1.17), encoded by CMS_RS11585.
- H2O + D-cysteine zwitterion ⇌ H(+) + NH4(+) + pyruvate + hydrogen sulfide in the intracellular. D-cysteine sulfide-lyase (deaminating; pyruvate-forming) (EC 4.4.1.15), encoded by CMS_RS10375.
- H2O + L-cysteine zwitterion ⇌ H(+) + NH4(+) + pyruvate + hydrogen sulfide in the intracellular. L-Cysteine hydrogen-sulfide-lyase (deaminating; pyruvate-forming) (EC 4.1.99.1, 4.4.1.1, 4.4.1.8), encoded by CMS_RS01755.
- O-acetyl-L-homoserine zwitterion + hydrogen sulfide ⇌ homocysteine zwitterion + acetate in the intracellular. O-acetyl-L-homoserine:hydrogen sulfide S-(3-amino-3-carboxypropyl)transferase (EC 2.5.1.49, 4.2.99.10, 4.2.99.8), encoded by CMS_RS01765 or CMS_RS10175 or CMS_2340 or CMS_RS00650.
- H(+) + acetate + L-cystathionine dizwitterion ⇌ L-cysteine zwitterion + O-acetyl-L-homoserine zwitterion in the intracellular. O-Acetyl-L-homoserine succinate-lyase (adding cysteine) (EC 2.5.1.48, 2.5.1.49, 4.2.99.9), encoded by CMS_RS00650.
- H(+) + succinate(2-) + L-cystathionine dizwitterion ⇌ L-cysteine zwitterion + O-succinyl-L-homoserinate(1-) in the intracellular. O-Succinyl-L-homoserine succinate-lyase (adding cysteine) (EC 2.5.1.48, 4.2.99.9), encoded by CMS_RS00650.
- H(+) + H2O + O-succinyl-L-homoserinate(1-) ⇌ 2 H(+) + NH4(+) + 2-oxobutanoate + succinate(2-) in the intracellular. O-Succinyl-L-homoserine succinate-lyase (deaminating; 2-oxobutanoate-forming) (EC 2.5.1.48, 4.2.99.9), encoded by CMS_RS00650.
- H2O + L-cystine zwitterion ⇌ NH4(+) + pyruvate + 3-disulfanyl-L-alanine zwitterion in the intracellular. L-Cystine L-Cysteine-lyase (deaminating) (EC 4.4.1.1, 4.4.1.8), encoded by CMS_RS01755.
- pyruvate + trioxidosulfanidosulfate(1-) ⇌ 3-mercaptopyruvate + HSO(3)(-) in the intracellular. 3-Mercaptopyruvate:cyanide sulfurtransferase (EC 2.8.1.2), encoded by CMS_RS08215 or CMS_RS11695.
- L-methionine zwitterion + (6S)-5,6,7,8-tetrahydrofolate ⇌ homocysteine zwitterion + 5-methyltetrahydrofolate(2-) in the intracellular. 5-Methyltetrahydrofolate:L-homocysteine S-methyltransferase (EC 2.1.1.13, 2.1.1.14), encoded by CMS_RS01760 or CMS_RS05825 or mmuM.
- homocysteine zwitterion + betaine ⇌ N,N-dimethylglycine zwitterion + L-methionine zwitterion in the intracellular. Trimethylaminoacetate:L-homosysteine S-methyltransferase (EC 2.1.1.5), encoded by CMS_RS01760 or CMS_RS05825 or mmuM.
- ATP + L-aspartate(1-) ⇌ 4-phosphonato-L-aspartic acid(2-) + ADP in the intracellular. ATP:L-aspartate 4-phosphotransferase (EC 2.7.2.4), encoded by CMS_RS00815.
- adenine + S-methyl-5-thio-alpha-D-ribose 1-phosphate(2-) ⇌ 5'-S-methyl-5'-thioadenosine + phosphate in the intracellular. S-methyl-5'-thioadenosine:phosphate S-methyl-5-thio-alpha-D-ribosyl-transferase (EC 2.4.2.28), encoded by CMS_RS12310.

Genes: CMS_RS00645, CMS_RS00815, CMS_RS00820, CMS_RS07320, CMS_RS12310, CMS_RS01755, CMS_RS01760, CMS_RS05825, mmuM, metK, ahcY, CMS_pCSL0052, CMS_RS00650, cysK, epsC, CMS_RS11585, CMS_RS10375, CMS_RS08215, CMS_RS11695, metX, CMS_RS01765, CMS_RS10175, CMS_2340